Pathway: Homologous recombination - Sulfitobacter sp. S190
KEGG pathway susq03440
Organism: Sulfitobacter sp. S190 (Prokaryotes > Bacteria > Alphaproteobacteria > Sulfitobacter)
Derived from the reference map by orthology, which does not show that the pathway is active here.
Only part of this genome's gene assignments is listed here.
Class: Genetic Information Processing > Replication and repair

Homologous recombination (HR) is essential for the accurate repair of DNA double-strand breaks (DSBs), potentially lethal lesions. HR takes place in the late S-G2 phase of the cell cycle and involves the generation of a single-stranded region of DNA, followed by strand invasion, formation of a Holliday junction, DNA synthesis using the intact strand as a template, branch migration and resolution. It is investigated that RecA/Rad51 family proteins play a central role. The breast cancer susceptibility protein Brca2 and the RecQ helicase BLM (Bloom syndrome mutated) are tumor suppressors that maintain genome integrity, at least in part, through HR.

Genes:
* pnp (K3756_16325): (GenBank) polyribonucleotide nucleotidyltransferase [K00962; EC 2.7.7.8]
* ruvC (K3756_05135): (GenBank) crossover junction endodeoxyribonuclease RuvC [K01159; EC 3.1.21.10]
* K3756_07165: replicative DNA helicase [K02314; EC 5.6.2.3]
* dnaG (K3756_06060): (GenBank) DNA primase [K02316; EC 2.7.7.101]
* polA (K3756_16825): (GenBank) DNA polymerase I [K02335; EC 2.7.7.7]
* dnaE (K3756_13935): (GenBank) DNA polymerase III subunit alpha [K02337; EC 2.7.7.7]
* dnaN (K3756_00010): (GenBank) DNA polymerase III subunit beta [K02338; EC 2.7.7.7]
* K3756_07760: DNA polymerase III subunit chi [K02339; EC 2.7.7.7]
* K3756_16520: DNA polymerase III subunit delta [K02340; EC 2.7.7.7]
* K3756_11295: DNA polymerase III subunit delta' [K02341; EC 2.7.7.7]
* dnaQ (K3756_00205): (GenBank) DNA polymerase III subunit epsilon [K02342; EC 2.7.7.7]
* K3756_11230: exonuclease [K02342; EC 2.7.7.7]
* K3756_02150: DNA polymerase III subunit gamma/tau [K02343; EC 2.7.7.7]
* ssb (K3756_09150): single-strand DNA-binding protein [K03111]
* ruvB (K3756_05145): (GenBank) Holliday junction branch migration DNA helicase RuvB [K03551; EC 5.6.2.4]
* recA (K3756_08600): recombination protein RecA [K03553]
* recO (K3756_02595): DNA repair protein RecO (recombination protein O) [K03584]
* recF (K3756_00015): DNA replication and repair protein RecF [K03629]
* recN (K3756_06570): DNA repair protein RecN (Recombination protein N) [K03631]
* recQ (K3756_16885): (GenBank) DNA helicase RecQ [K03654; EC 5.6.2.4]
* recG (K3756_09030): (GenBank) ATP-dependent DNA helicase RecG [K03655; EC 5.6.2.4]
* K3756_06415: UvrD-helicase domain-containing protein [K03657; EC 5.6.2.4]
* K3756_05105: primosomal protein N' [K04066; EC 5.6.2.4]
* recJ (K3756_05965): single-stranded-DNA-specific exonuclease [K07462; EC 3.1.-.-]
* addA (K3756_00145): (GenBank) double-strand break repair helicase AddA [K16898; EC 5.6.2.4, 3.1.-.-]
